2702.337 (emmamglass/bacterialvaginosis_interactions): genome-scale metabolic model of Gardnerella vaginalis
File 2702.337.sbml in the GitHub repository emmamglass/bacterialvaginosis_interactions.

The model has 768 reactions, 844 metabolites and 388 genes. Metabolites by compartment: cytosol 770, extracellular 74.
The model file names no subsystems; reactions are grouped by the subsystem or pathway that their identifiers have in BiGG, VMH, KEGG or MetaCyc, so a group may be only a fragment of its pathway.

Subsystems (reactions, genes):
- Reactions with no subsystem: 83, 41
- Exchange and demand reactions: 75, 0
- Purine metabolism: 65, 59
- Transport: 65, 0
- Pyrimidine metabolism: 39, 36
- Fatty acid biosynthesis: 33, 5
- Metabolism of xenobiotics by cytochrome P450: 20, 2
- Glycolysis / Gluconeogenesis: 17, 24
- Cysteine and methionine metabolism: 15, 17
- Arginine and proline metabolism: 15, 12
- Phenylalanine, tyrosine and tryptophan biosynthesis: 14, 14
- Pentose phosphate pathway: 14, 20
- One carbon pool by folate: 14, 9
- Glycine, serine and threonine metabolism: 12, 12
- Starch and sucrose metabolism: 12, 14
- Amino sugar and nucleotide sugar metabolism: 12, 10
- Nicotinate and nicotinamide metabolism: 11, 15
- Biosynthesis of unsaturated fatty acids: 10, 1
- Pantothenate and CoA biosynthesis: 9, 7
- Alanine, aspartate and glutamate metabolism: 9, 12
- Folate biosynthesis: 9, 4
- Terpenoid backbone biosynthesis: 9, 6
- Porphyrin and chlorophyll metabolism: 8, 10
- Peptidoglycan biosynthesis: 8, 6
- Fructose and mannose metabolism: 7, 7
- Thiamine metabolism: 7, 5
- Ubiquinone and other terpenoid-quinone biosynthesis: 7, 4
- Phenylalanine metabolism: 6, 8
- Streptomycin biosynthesis: 6, 8
- Drug metabolism - other enzymes: 6, 5
- Sphingolipid metabolism: 6, 5
- Glycerophospholipid metabolism: 6, 5
- Riboflavin metabolism: 5, 4
- Tyrosine metabolism: 5, 5
- Propanoate metabolism: 5, 6
- Galactose metabolism: 5, 9
- Drug metabolism - cytochrome P450: 4, 2
- Butanoate metabolism: 4, 3
- Pyruvate metabolism: 4, 4
- Selenocompound metabolism: 4, 11
- Glycerolipid metabolism: 4, 6
- Valine, leucine and isoleucine degradation: 4, 3
- Lysine biosynthesis: 3, 6
- D-Glutamine and D-glutamate metabolism: 3, 5
- Nitrogen metabolism: 3, 6
- Taurine and hypotaurine metabolism: 3, 2
- Glyoxylate and dicarboxylate metabolism: 3, 5
- Carbon fixation in photosynthetic organisms: 3, 4
- Aminobenzoate degradation: 3, 3
- Valine, leucine and isoleucine biosynthesis: 3, 3
- Vitamin B6 metabolism: 3, 2
- Citrate cycle (TCA cycle): 2, 3
- Pentose and glucuronate interconversions: 2, 3
- Chloroalkane and chloroalkene degradation: 2, 4
- Naphthalene degradation: 2, 2
- Fatty Acid Degradation: 2, 3
- Biotin metabolism: 2, 2
- Glutathione metabolism: 2, 1
- Cyanoamino acid metabolism: 2, 1
- Methane metabolism: 2, 2
- D-Alanine metabolism: 2, 3
- Aminoacyl-tRNA biosynthesis: 2, 3
- Tryptophan metabolism: 2, 3
- Inositol phosphate metabolism: 2, 1
- Fatty acid elongation: 2, 2
- archaetidylserine and archaetidylethanolamine biosynthesis: 2, 0
- hypotaurine degradation: 2, 0
- pyoverdine I biosynthesis: 2, 0
- Carotenoid biosynthesis: 2, 0
- Retinol metabolism: 1, 1
- S-methyl-5'-thioadenosine degradation III: 1, 1
- Chlorocyclohexane and chlorobenzene degradation: 1, 1
- Limonene and pinene degradation: 1, 1
- Caprolactam degradation: 1, 1
- Sulfur metabolism: 1, 1
- Steroid hormone biosynthesis: 1, 1
- Glycosphingolipid biosynthesis - ganglio series: 1, 2
- Phenylpropanoid biosynthesis: 1, 1
- Biosynthesis of ansamycins: 1, 2
- Styrene degradation: 1, 2
- Ascorbate and aldarate metabolism: 1, 1
- Histidine metabolism: 1, 1
- molybdenum cofactor biosynthesis: 1, 2
- N-Glycan biosynthesis: 1, 1
- enterobacterial common antigen biosynthesis: 1, 1
- Synthesis and degradation of ketone bodies: 1, 1
- lactose degradation II: 1, 2
- base-degraded thiamine salvage: 1, 1
- Butirosin and neomycin biosynthesis: 1, 1
- cyanate degradation: 1, 1
- superpathway of seleno-compound metabolism: 1, 2
- superpathway of ergosterol biosynthesis I: 1, 0
- pyruvate to cytochrome bo oxidase electron transfer: 1, 0
- fructoselysine and psicoselysine degradation: 1, 0
- L-methionine biosynthesis IV (archaea): 1, 0
- poly(ribitol phosphate) wall teichoic acid biosynthesis I (B. subtilis): 1, 0
- cellulose degradation I (cellulosome): 1, 0
- indole-3-acetate degradation: 1, 0
- assimilatory sulfate reduction II: 1, 0
- hydrogen production I: 1, 0
- 1,3-propanediol biosynthesis (engineered): 1, 0

Biomass reaction Biomass Reaction: 0.4 Protein biosynthesis + 0.15 RNA transcription + 0.05 DNA replication + 0.05 Lipid + 0.2 Cell Wall polymer + 0.2 Cofactor Pool + 20 H2O + 20 ATP => Biomass + 20 ADP + 20 Phosphate